# Metabolic pathways - Actinotignum urinale (part 3 of 3)
KEGG pathway auu01100
Organism: Actinotignum urinale (Prokaryotes > Bacteria > Actinomycetota > Actinotignum)
Derived from the reference map by orthology, which does not show that the pathway is active here.
Only part of this genome's gene assignments is listed here.

Further reactions:
- Adenosine <=> Adenine. Adenosine + Orthophosphate <=> Adenine + alpha-D-Ribose 1-phosphate (R01561, EC 2.4.2.1). Catalysed by purine-nucleoside/S-methyl-5'-thioadenosine phosphorylase / adenosine deaminase: CJ184_000555.
- AMP <=> Adenine. AMP + Diphosphate <=> Adenine + 5-Phospho-alpha-D-ribose 1-diphosphate (R00190, EC 2.4.2.7). Catalysed by adenine phosphoribosyltransferase: CJ184_007510.
- ATP <=> 3',5'-Cyclic AMP. ATP <=> 3',5'-Cyclic AMP + Diphosphate (R00089, EC 4.6.1.1). Catalysed by adenylate cyclase: CJ184_004465.
- 3',5'-Cyclic AMP <=> AMP. 3',5'-Cyclic AMP + H2O <=> AMP (R00191, EC 3.1.4.53). Catalysed by 3',5'-cyclic-AMP phosphodiesterase: CJ184_001040.
- dATP <=> dADP. dATP + Pyruvate <=> dADP + Phosphoenolpyruvate (R01138, EC 2.7.1.40). Catalysed by pyruvate kinase: pyk.
- dADP <=> dAMP. ATP + dAMP <=> ADP + dADP (R01547, EC 2.7.4.3). Catalysed by adenylate kinase: CJ184_004885.
- dAMP <=> Deoxyadenosine. dAMP + H2O <=> Deoxyadenosine + Orthophosphate (R02088, EC 3.1.3.5). Catalysed by 5'-nucleotidase: CJ184_002115.
- ATP <=> dATP. ATP + Formate <=> dATP + CO2 + H2O (R11634, EC 1.1.98.6). Catalysed by ribonucleoside-triphosphate reductase (formate): nrdD.
- 1-(5'-Phosphoribosyl)-5-amino-4-imidazolecarboxamide <=> 5-Amino-4-imidazolecarboxyamide. 1-(5'-Phosphoribosyl)-5-amino-4-imidazolecarboxamide + Diphosphate <=> 5-Amino-4-imidazolecarboxyamide + 5-Phospho-alpha-D-ribose 1-diphosphate (R04378, EC 2.4.2.7). Catalysed by adenine phosphoribosyltransferase: CJ184_007510.
- Inosine <=> Hypoxanthine. Inosine + H2O <=> Hypoxanthine + D-Ribose (R01770, EC 3.2.2.2). Catalysed by inosine/uridine nucleosidase: CJ184_003460.
- Hypoxanthine <=> Adenine. Adenine + H2O <=> Hypoxanthine + Ammonia (R01244, EC 3.5.4.2). Catalysed by adenine deaminase: CJ184_003190; adenine deaminase: add (CJ184_003195).
- IMP <=> Hypoxanthine. IMP + Diphosphate <=> Hypoxanthine + 5-Phospho-alpha-D-ribose 1-diphosphate (R01132, EC 2.4.2.8). Catalysed by hypoxanthine phosphoribosyltransferase: hpt.
- IMP <=> GMP. IMP + Ammonia + NADP+ <=> GMP + NADPH + H+ (R01134, EC 1.7.1.7). Catalysed by GMP reductase: CJ184_000190.
- Dimethylallyl diphosphate <=> tRNA containing 6-isopentenyladenosine. Dimethylallyl diphosphate + tRNA adenine <=> Diphosphate + tRNA containing 6-isopentenyladenosine (R01122, EC 2.5.1.75). Catalysed by tRNA dimethylallyltransferase: miaA (CJ184_000680).
- 2-Oxobutanoate <=> Propanoyl-CoA. 2-Oxobutanoate + CoA <=> Propanoyl-CoA + Formate (R06987, EC 2.3.1.54). Catalysed by formate C-acetyltransferase: CJ184_005095.
- alpha-D-Glucose <=> D-Fructose (R00878, EC 5.3.1.5). Catalysed by xylose isomerase: xylA (CJ184_006230).
- D-Fructose <=> D-Fructose 6-phosphate. ATP + D-Fructose <=> ADP + D-Fructose 6-phosphate (R00760, EC 2.7.1.4). Catalysed by fructokinase: CJ184_000765.
- D-Fructose 1-phosphate <=> Glycerone phosphate. D-Fructose 1-phosphate <=> Glycerone phosphate + D-Glyceraldehyde (R02568, EC 4.1.2.13). Catalysed by fructose-bisphosphate aldolase, class II: fbaA.
- alpha-D-Glucose <=> beta-D-Glucose (R01602, EC 5.1.3.3). Catalysed by aldose 1-epimerase: CJ184_003630, CJ184_006470.
- beta-D-Glucose <=> beta-D-Glucose 6-phosphate. ATP + beta-D-Glucose <=> ADP + beta-D-Glucose 6-phosphate (R01600, EC 2.7.1.2). Catalysed by glucokinase: CJ184_002265, CJ184_002570.
- beta-D-Glucose <=> beta-D-Glucose 6-phosphate. Polyphosphate + beta-D-Glucose <=> Polyphosphate + beta-D-Glucose 6-phosphate (R02187, EC 2.7.1.63). Catalysed by polyphosphate glucokinase: CJ184_004925.
- CMP <=> Cytidine. CMP + H2O <=> Cytidine + Orthophosphate (R00511, EC 3.1.3.5). Catalysed by 5'-nucleotidase: CJ184_002115.
- Uridine <=> Uracil. Uridine + H2O <=> Uracil + D-Ribose (R01080, EC 3.2.2.3). Catalysed by inosine/uridine nucleosidase: CJ184_003460.
- CDP <=> CMP. ATP + CMP <=> ADP + CDP (R00512, EC 2.7.4.25). Catalysed by CMP/dCMP kinase: cmk (CJ184_006875).
- dCTP <=> dUTP. dCTP + H2O <=> dUTP + Ammonia (R02325, EC 3.5.4.13). Catalysed by dCTP deaminase: dcd (CJ184_003240).
- dUDP <=> dUMP. ATP + dUMP <=> ADP + dUDP (R02098, EC 2.7.4.9). Catalysed by dTMP kinase: tmk.
- dUTP <=> UTP. UTP + Formate <=> dUTP + CO2 + H2O (R11635, EC 1.1.98.6). Catalysed by ribonucleoside-triphosphate reductase (formate): nrdD.
- CTP <=> dCTP. CTP + Formate <=> dCTP + CO2 + H2O (R11636, EC 1.1.98.6). Catalysed by ribonucleoside-triphosphate reductase (formate): nrdD.
- L-Serine <=> D-Serine (R00589, EC 5.1.1.10). Catalysed by amino-acid racemase: CJ184_001095.
- D-Serine <=> Pyruvate. D-Serine <=> Pyruvate + Ammonia (R00221, EC 4.3.1.18). Catalysed by D-serine dehydratase: CJ184_002125.
- L-Serine <=> Dehydroalanine. L-Serine <=> Dehydroalanine + H2O (R00590, EC 4.3.1.17). Catalysed by L-serine dehydratase: CJ184_002655.
- L-Serine <=> 5,10-Methylenetetrahydromethanopterin. L-Serine + 5,6,7,8-Tetrahydromethanopterin <=> 5,10-Methylenetetrahydromethanopterin + Glycine + H2O (R09099, EC 2.1.2.1). Catalysed by glycine hydroxymethyltransferase: glyA.
- Hydroxyproline <=> L-1-Pyrroline-3-hydroxy-5-carboxylate. Hydroxyproline + NAD+ <=> L-1-Pyrroline-3-hydroxy-5-carboxylate + NADH + H+ (R03291, EC 1.5.1.2). Catalysed by pyrroline-5-carboxylate reductase: proC.
- Hydroxyproline <=> L-1-Pyrroline-3-hydroxy-5-carboxylate. Hydroxyproline + NADP+ <=> L-1-Pyrroline-3-hydroxy-5-carboxylate + NADPH + H+ (R03293, EC 1.5.1.2). Catalysed by pyrroline-5-carboxylate reductase: proC.
- alpha-D-Ribose 1-phosphate <=> D-Ribose 5-phosphate (R01057, EC 5.4.2.2). Catalysed by phosphoglucomutase: pgm.
- UMP <=> Uridine. UMP + H2O <=> Uridine + Orthophosphate (R00963, EC 3.1.3.5). Catalysed by 5'-nucleotidase: CJ184_002115.
- UMP <=> Uracil. UMP + Diphosphate <=> Uracil + 5-Phospho-alpha-D-ribose 1-diphosphate (R00966, EC 2.4.2.9). Catalysed by uracil phosphoribosyltransferase: upp (CJ184_003330).
- Thiamin diphosphate <=> Thiamin monophosphate. Thiamin diphosphate + H2O <=> Thiamin monophosphate + Orthophosphate (R00615, EC 3.6.1.-). Catalysed by ribosome biogenesis GTPase / thiamine phosphate phosphatase: rsgA.
- Thiamin diphosphate <=> Thiamin triphosphate. Thiamin diphosphate + ADP <=> Thiamin triphosphate + AMP (R11319, EC 2.7.4.3). Catalysed by adenylate kinase: CJ184_004885.
- myo-Inositol <=> 2,4,6/3,5-Pentahydroxycyclohexanone. myo-Inositol + NAD+ <=> 2,4,6/3,5-Pentahydroxycyclohexanone + NADH + H+ (R01183, EC 1.1.1.18). Catalysed by myo-inositol 2-dehydrogenase / D-chiro-inositol 1-dehydrogenase: CJ184_005035.
- 1-Phosphatidyl-D-myo-inositol <=> Phosphatidyl-myo-inositol monomannoside. GDP-D-mannose + 1-Phosphatidyl-D-myo-inositol <=> GDP + Phosphatidyl-myo-inositol monomannoside (R12038, EC 2.4.1.345). Catalysed by phosphatidyl-myo-inositol alpha-mannosyltransferase: CJ184_007560.
- Phosphatidyl-myo-inositol monomannoside <=> Triacylated phosphatidyl-myo-inositol monomannoside. Acyl-CoA + Phosphatidyl-myo-inositol monomannoside <=> CoA + Triacylated phosphatidyl-myo-inositol monomannoside (R12039, EC 2.3.1.265). Catalysed by phosphatidylinositol dimannoside acyltransferase: CJ184_007565.
- Phosphatidyl-myo-inositol dimannoside <=> Triacylated phosphatidyl-myo-inositol dimannoside. Acyl-CoA + Phosphatidyl-myo-inositol dimannoside <=> CoA + Triacylated phosphatidyl-myo-inositol dimannoside (R12042, EC 2.3.1.265). Catalysed by phosphatidylinositol dimannoside acyltransferase: CJ184_007565.
- 2-Polyprenyl-6-methoxy-1,4-benzoquinone <=> 2-Polyprenyl-3-methyl-6-methoxy-1,4-benzoquinone. 2-Polyprenyl-6-methoxy-1,4-benzoquinone + S-Adenosyl-L-methionine <=> 2-Polyprenyl-3-methyl-6-methoxy-1,4-benzoquinone + S-Adenosyl-L-homocysteine (R08774). Catalysed by demethylmenaquinone methyltransferase / 2-methoxy-6-polyprenyl-1,4-benzoquinol methylase: ubiE.
- Links Ubiquinol and Ubiquinone. 2 Ubiquinol + Oxygen + 4 H+ <=> 2 Ubiquinone + 2 H2O + 4 H+ (R11325, EC 7.1.1.7). Catalysed by cytochrome bd ubiquinol oxidase subunit I: CJ184_006125; cytochrome bd ubiquinol oxidase subunit II: cydB (CJ184_006120).
- meso-2,6-Diaminoheptanedioate <=> UDP-N-acetylmuramoyl-L-alanyl-gamma-D-glutamyl-meso-2,6-diaminopimelate. ATP + UDP-N-acetylmuramoyl-L-alanyl-D-glutamate + meso-2,6-Diaminoheptanedioate <=> ADP + Orthophosphate + UDP-N-acetylmuramoyl-L-alanyl-gamma-D-glutamyl-meso-2,6-diaminopimelate (R02788, EC 6.3.2.13). Catalysed by UDP-N-acetylmuramoyl-L-alanyl-D-glutamate--2,6-diaminopimelate ligase: CJ184_000600.
- UDP-N-acetylmuramoyl-L-alanyl-gamma-D-glutamyl-meso-2,6-diaminopimelate <=> UDP-N-acetylmuramoyl-L-alanyl-D-glutamyl-6-carboxy-L-lysyl-D-alanyl-D-alanine. ATP + UDP-N-acetylmuramoyl-L-alanyl-gamma-D-glutamyl-meso-2,6-diaminopimelate + D-Alanyl-D-alanine <=> ADP + Orthophosphate + UDP-N-acetylmuramoyl-L-alanyl-D-glutamyl-6-carboxy-L-lysyl-D-alanyl-D-alanine (R04617, EC 6.3.2.10). Catalysed by UDP-N-acetylmuramoyl-tripeptide--D-alanyl-D-alanine ligase: murF (CJ184_000595).
- UDP-N-acetylmuramoyl-L-alanyl-D-glutamyl-6-carboxy-L-lysyl-D-alanyl-D-alanine <=> Undecaprenyl-diphospho-N-acetylmuramoyl-L-alanyl-D-glutamyl-meso-2,6-diaminopimeloyl-D-alanyl-D-alanine. UDP-N-acetylmuramoyl-L-alanyl-D-glutamyl-6-carboxy-L-lysyl-D-alanyl-D-alanine + di-trans,poly-cis-Undecaprenyl phosphate <=> UMP + Undecaprenyl-diphospho-N-acetylmuramoyl-L-alanyl-D-glutamyl-meso-2,6-diaminopimeloyl-D-alanyl-D-alanine (R05630, EC 2.7.8.13). Catalysed by phospho-N-acetylmuramoyl-pentapeptide-transferase: mraY (CJ184_000590).
- Undecaprenyl-diphospho-N-acetylmuramoyl-L-alanyl-D-glutamyl-meso-2,6-diaminopimeloyl-D-alanyl-D-alanine <=> Undecaprenyl-diphospho-N-acetylmuramoyl-(N-acetylglucosamine)-L-alanyl-D-glutamyl-meso-2,6-diaminopimeloyl-D-alanyl-D-alanine. Undecaprenyl-diphospho-N-acetylmuramoyl-L-alanyl-D-glutamyl-meso-2,6-diaminopimeloyl-D-alanyl-D-alanine + UDP-N-acetyl-alpha-D-glucosamine <=> Undecaprenyl-diphospho-N-acetylmuramoyl-(N-acetylglucosamine)-L-alanyl-D-glutamyl-meso-2,6-diaminopimeloyl-D-alanyl-D-alanine + UDP (R05032, EC 2.4.1.227). Catalysed by UDP-N-acetylglucosamine--N-acetylmuramyl-(pentapeptide) pyrophosphoryl-undecaprenol N-acetylglucosamine transferase: murG (CJ184_000575).
- Sucrose <=> D-Fructose. Sucrose + Amylose <=> D-Fructose + Amylose (R01823, EC 2.4.1.4). Catalysed by amylosucrase: CJ184_002245.
- Cellobiose <=> D-Glucose. Cellobiose + H2O <=> 2 D-Glucose (R00306, EC 3.2.1.21). Catalysed by beta-glucosidase: CJ184_000355, CJ184_002680.
- Cellodextrin <=> Cellobiose. Cellodextrin + (n-2) H2O <=> (n-2) D-Glucose + Cellobiose (R02887, EC 3.2.1.21). Catalysed by beta-glucosidase: CJ184_000355, CJ184_002680.
- beta-D-Glucoside <=> D-Glucose. beta-D-Glucoside + H2O <=> D-Glucose + ROH (R03527, EC 3.2.1.21). Catalysed by beta-glucosidase: CJ184_000355, CJ184_002680.
- L-Arabinose <=> L-Ribulose (R01761, EC 5.3.1.4). Catalysed by L-arabinose isomerase: araA (CJ184_003635).
- Nicotinate D-ribonucleotide <=> Nicotinate. Nicotinate D-ribonucleotide + Diphosphate + ADP + Orthophosphate <=> Nicotinate + 5-Phospho-alpha-D-ribose 1-diphosphate + ATP + H2O + H+ (R01724, EC 6.3.4.21). Catalysed by nicotinate phosphoribosyltransferase: CJ184_005900.
- Nicotinate <=> Nicotinamide. Nicotinamide + H2O <=> Nicotinate + Ammonia (R01268, EC 3.5.1.19). Catalysed by nicotinamidase/pyrazinamidase: CJ184_000350, CJ184_004195.
- Nicotinate D-ribonucleotide <=> Deamino-NAD+. Deamino-NAD+ + H2O <=> AMP + Nicotinate D-ribonucleotide (R03004, EC 3.6.1.22). Catalysed by NAD+ diphosphatase: nudC (CJ184_001600).
- Nicotinate D-ribonucleotide <=> Nicotinate D-ribonucleoside. Nicotinate D-ribonucleotide + H2O <=> Nicotinate D-ribonucleoside + Orthophosphate (R03346, EC 3.1.3.5). Catalysed by 5'-nucleotidase: CJ184_002115.
- NAD+ <=> NADP+. ATP + NAD+ <=> ADP + NADP+ (R00104, EC 2.7.1.23). Catalysed by NAD+ kinase: CJ184_007400.
- NAD+ <=> NADP+. NADPH + NAD+ + H+ <=> NADP+ + NADH + H+ (R13176, EC 7.1.1.1). Catalysed by proton-translocating NAD(P)+ transhydrogenase subunit alpha: CJ184_006490; proton-translocating NAD(P)+ transhydrogenase subunit beta: pntB (CJ184_006495).
- dGDP <=> dGTP. dGTP + Pyruvate <=> dGDP + Phosphoenolpyruvate (R01858, EC 2.7.1.40). Catalysed by pyruvate kinase: pyk.
- dGDP <=> dGMP. ATP + dGMP <=> ADP + dGDP (R02090, EC 2.7.4.8). Catalysed by guanylate kinase: gmk.
- dCDP <=> dCMP. ATP + dCMP <=> ADP + dCDP (R01665, EC 2.7.4.25). Catalysed by CMP/dCMP kinase: cmk.
- L-Alanine <=> D-Alanine (R00401, EC 5.1.1.1). Catalysed by alanine racemase: alr (CJ184_004970).
- L-Arginine <=> D-Arginine (R00567, EC 5.1.1.10). Catalysed by amino-acid racemase: CJ184_001095.
- Indole <=> L-Tryptophan. L-Serine + Indole <=> L-Tryptophan + H2O (R00674, EC 4.2.1.20). Catalysed by tryptophan synthase alpha chain: trpA; tryptophan synthase beta chain: trpB.
- Pyridoxamine phosphate <=> Pyridoxamine. ATP + Pyridoxamine <=> ADP + Pyridoxamine phosphate (R02493, EC 2.7.1.35). Catalysed by pyridoxine kinase: thiD.
- D-Gluconic acid <=> 6-Phospho-D-gluconate. ATP + D-Gluconic acid <=> ADP + 6-Phospho-D-gluconate (R01737, EC 2.7.1.12). Catalysed by gluconokinase: CJ184_005255.
- O-Phospho-L-serine <=> L-Cysteine. O-Phospho-L-serine + Hydrogen sulfide <=> L-Cysteine + Orthophosphate (R07274, EC 2.5.1.47). Catalysed by cysteine synthase: cysK.
- Thymidine <=> dTMP. dTMP + H2O <=> Thymidine + Orthophosphate (R01569, EC 3.1.3.5). Catalysed by 5'-nucleotidase: CJ184_002115.
- Biotin <=> Biotinyl-5'-AMP. ATP + Biotin <=> Diphosphate + Biotinyl-5'-AMP (R01074, EC 6.3.4.15). Catalysed by BirA family transcriptional regulator, biotin operon repressor / biotin---[acetyl-CoA-carboxylase] ligase: CJ184_005190.
- Biotinyl-5'-AMP <=> Holo-[carboxylase]. Biotinyl-5'-AMP + Apo-[carboxylase] <=> AMP + Holo-[carboxylase] (R05145, EC 6.3.4.15). Catalysed by BirA family transcriptional regulator, biotin operon repressor / biotin---[acetyl-CoA-carboxylase] ligase: CJ184_005190.
- Urea <=> HCO3-. Urea + 2 H2O <=> HCO3- + 2 Ammonia (R13420, EC 3.5.1.5). Catalysed by urease subunit alpha: ureC (CJ184_003120); urease subunit beta: CJ184_003125; urease subunit gamma: CJ184_003130.
- ADP-glucose <=> alpha-Maltose 1-phosphate. ADP-glucose + D-Glucose 1-phosphate <=> ADP + alpha-Maltose 1-phosphate (R11530, EC 2.4.1.342). Catalysed by alpha-maltose-1-phosphate synthase: glgA (CJ184_007320).
- alpha-Maltose 1-phosphate <=> Amylose. alpha-Maltose 1-phosphate + Amylose(n) <=> Orthophosphate + Amylose(n+2) (R09994, EC 2.4.99.16). Catalysed by starch synthase (maltosyl-transferring): CJ184_001615.
- Maltose <=> D-Glucose. Amylose + n D-Glucose <=> n Maltose (R05196, EC 2.4.1.25). Catalysed by 4-alpha-glucanotransferase: malQ.
- Tetrahydrobiopterin <=> 7,8-Dihydrobiopterin. Tetrahydrobiopterin + NADP+ <=> 7,8-Dihydrobiopterin + NADPH + H+ (R11765, EC 1.5.1.3). Catalysed by dihydrofolate reductase: CJ184_001490.
- Naringenin <=> Naringenin 7-O-beta-D-glucoside. Naringenin 7-O-beta-D-glucoside + H2O <=> Naringenin + beta-D-Glucose (R13081, EC 3.2.1.21). Catalysed by beta-glucosidase: CJ184_000355, CJ184_002680.
- (S)-4-Hydroxymandelonitrile <=> Dhurrin. Dhurrin + H2O <=> (S)-4-Hydroxymandelonitrile + beta-D-Glucose (R10035, EC 3.2.1.21). Catalysed by beta-glucosidase: CJ184_000355, CJ184_002680.
- 5-Oxoproline <=> L-Glutamate. ATP + 5-Oxoproline + 2 H2O <=> ADP + Orthophosphate + L-Glutamate (R00251, EC 3.5.2.9). Catalysed by 5-oxoprolinase (ATP-hydrolysing) subunit A: CJ184_005060.
- Propanoate <=> Propanoyl phosphate. ATP + Propanoate <=> ADP + Propanoyl phosphate (R01353, EC 2.7.2.1). Catalysed by acetate kinase: CJ184_005080.
- 3,4-Dihydroxymandelaldehyde <=> 3,4-Dihydroxyphenylethyleneglycol. 3,4-Dihydroxyphenylethyleneglycol + NAD+ <=> 3,4-Dihydroxymandelaldehyde + NADH + H+ (R04880, EC 1.1.1.1). Catalysed by acetaldehyde dehydrogenase / alcohol dehydrogenase: adhE.
- D-Galactose <=> D-Tagatose (R13545, EC 5.3.1.4). Catalysed by L-arabinose isomerase: araA.
- Lactose <=> alpha-D-Glucose + D-Galactose. Lactose + H2O <=> alpha-D-Glucose + D-Galactose (R01678, EC 3.2.1.23). Catalysed by beta-galactosidase: CJ184_003675.
- sn-Glycerol 3-phosphate <=> Glycerol. sn-Glycerol 3-phosphate + H2O <=> Glycerol + Orthophosphate (R00841, EC 3.1.3.21). Catalysed by glycerol-1-phosphatase: CJ184_007415.
- N-Acetyl-D-glucosamine 6-phosphate <=> D-Glucosamine 6-phosphate. N-Acetyl-D-glucosamine 6-phosphate + H2O <=> D-Glucosamine 6-phosphate + Acetate (R02059, EC 3.5.1.25). Catalysed by N-acetylglucosamine-6-phosphate deacetylase: CJ184_001655, CJ184_002585.
- N-Acetyl-D-glucosamine 6-phosphate <=> N-Acetyl-D-mannosamine 6-phosphate (R02087, EC 5.1.3.9). Catalysed by N-acylglucosamine-6-phosphate 2-epimerase: CJ184_002575.
- Ethylene glycol <=> Glycolaldehyde. Ethylene glycol + NAD+ <=> Glycolaldehyde + NADH + H+ (R01781, EC 1.1.1.77). Catalysed by lactaldehyde reductase: fucO (CJ184_002170).
- CDP-diacylglycerol <=> Phosphatidylglycerophosphate. CDP-diacylglycerol + sn-Glycerol 3-phosphate <=> CMP + Phosphatidylglycerophosphate (R01801, EC 2.7.8.5). Catalysed by CDP-diacylglycerol---glycerol-3-phosphate 3-phosphatidyltransferase: pgsA (CJ184_000715), CJ184_007570.
- D-Glucose 6-phosphate <=> D-Glucose. ATP + D-Glucose <=> ADP + D-Glucose 6-phosphate (R00299, EC 2.7.1.2). Catalysed by glucokinase: CJ184_002265, CJ184_002570.
- D-Glucose 6-phosphate <=> D-Fructose 6-phosphate (R00771, EC 5.3.1.9). Catalysed by glucose-6-phosphate isomerase: pgi.
- Lactosylceramide <=> Glucosylceramide. Lactosylceramide + H2O <=> Glucosylceramide + D-Galactose (R03355, EC 3.2.1.23). Catalysed by beta-galactosidase: CJ184_003675.
- Cys-Gly <=> Glycine + L-Cysteine. Cys-Gly + H2O <=> L-Cysteine + Glycine (R00899, EC 3.4.11.1, 3.4.11.2). Catalysed by leucyl aminopeptidase: CJ184_005110; aminopeptidase N: pepN (CJ184_001260).
- R-S-Cysteinylglycine <=> S-Substituted L-cysteine. R-S-Cysteinylglycine + H2O <=> S-Substituted L-cysteine + Glycine (R04951, EC 3.4.11.1, 3.4.11.2). Catalysed by leucyl aminopeptidase: CJ184_005110; aminopeptidase N: pepN.
- 4-Hydroxy-2-oxoglutarate <=> Glyoxylate. 4-Hydroxy-2-oxoglutarate <=> Pyruvate + Glyoxylate (R00470, EC 4.1.3.42). Catalysed by 2-dehydro-3-deoxyphosphogluconate aldolase / (4S)-4-hydroxy-2-oxoglutarate aldolase: eda.
- ITP <=> IMP. ITP + H2O <=> IMP + Diphosphate (R00720, EC 3.6.1.66). Catalysed by XTP/dITP diphosphohydrolase: rdgB.
- Ethanol <=> Acetaldehyde. Ethanol + NAD+ <=> Acetaldehyde + NADH + H+ (R00754, EC 1.1.1.1). Catalysed by acetaldehyde dehydrogenase / alcohol dehydrogenase: adhE.
- Dolichyl phosphate D-mannose <=> GDP-mannose + Dolichyl phosphate. GDP-mannose + Dolichyl phosphate <=> GDP + Dolichyl phosphate D-mannose (R01009, EC 2.4.1.83). Catalysed by dolichol-phosphate mannosyltransferase: CJ184_006990.
- D-Ribose <=> D-Ribose 5-phosphate. ATP + D-Ribose <=> ADP + D-Ribose 5-phosphate (R01051, EC 2.7.1.15). Catalysed by ribokinase: CJ184_003450.
- Butanal <=> Butanoyl-CoA. Butanal + CoA + NAD+ <=> Butanoyl-CoA + NADH + H+ (R01172, EC 1.2.1.10). Catalysed by acetaldehyde dehydrogenase / alcohol dehydrogenase: adhE.
- O-Acetyl-L-homoserine <=> L-Homocysteine. O-Acetyl-L-homoserine + Hydrogen sulfide <=> L-Homocysteine + Acetate (R01287, EC 2.5.1.49). Catalysed by O-acetylhomoserine (thiol)-lyase: CJ184_002020.
- 2-Dehydro-3-deoxy-D-xylonate <=> Pyruvate. 2-Dehydro-3-deoxy-D-xylonate <=> Pyruvate + Glycolaldehyde (R01782, EC 4.1.2.28). Catalysed by 2-dehydro-3-deoxy-D-pentonate aldolase: CJ184_005300.
- D-Xylose <=> D-Xylulose (R01432, EC 5.3.1.5). Catalysed by xylose isomerase: xylA.
- Deoxycytidine <=> dCMP. dCMP + H2O <=> Deoxycytidine + Orthophosphate (R01664, EC 3.1.3.5). Catalysed by 5'-nucleotidase: CJ184_002115.
- (R)-S-Lactoylglutathione <=> (R)-Lactate. (R)-S-Lactoylglutathione + H2O <=> Glutathione + (R)-Lactate (R01736, EC 3.1.2.6). Catalysed by hydroxyacylglutathione hydrolase: CJ184_007490.
- O-Acetyl-L-homoserine <=> L-Homoserine. Acetyl-CoA + L-Homoserine <=> CoA + O-Acetyl-L-homoserine (R01776, EC 2.3.1.31). Catalysed by homoserine O-acetyltransferase/O-succinyltransferase: CJ184_002025.
- O-Acetyl-L-homoserine <=> L-Homocysteine. O-Acetyl-L-homoserine + Thiosulfate + Thioredoxin + H+ <=> L-Homocysteine + Sulfite + Thioredoxin disulfide + Acetate (R02026). Catalysed by O-acetylhomoserine (thiol)-lyase: CJ184_002020.
- Propane-1,2-diol <=> (S)-Lactaldehyde. Propane-1,2-diol + NAD+ <=> (S)-Lactaldehyde + NADH + H+ (R02257, EC 1.1.1.77). Catalysed by lactaldehyde reductase: fucO.
- (S)-Lactaldehyde <=> Methylglyoxal. (S)-Lactaldehyde + NADP+ <=> Methylglyoxal + NADPH + H+ (R02260, EC 1.1.1.283). Catalysed by methylglyoxal/glyoxal reductase: CJ184_002995.
- Nicotinamide-beta-riboside <=> Nicotinamide D-ribonucleotide. Nicotinamide D-ribonucleotide + H2O <=> Nicotinamide-beta-riboside + Orthophosphate (R02323, EC 3.1.3.5). Catalysed by 5'-nucleotidase: CJ184_002115.
- Nicotinamide D-ribonucleotide <=> NAD+. NAD+ + H2O <=> AMP + Nicotinamide D-ribonucleotide (R00103, EC 3.6.1.22). Catalysed by NAD+ diphosphatase: nudC.
- Nicotinamide D-ribonucleotide <=> NAD+. ATP + Nicotinamide D-ribonucleotide <=> Diphosphate + NAD+ (R00137, EC 2.7.7.18). Catalysed by nicotinate-nucleotide adenylyltransferase: nadD.
- Nicotinamide D-ribonucleotide <=> Nicotinate D-ribonucleotide. Nicotinamide D-ribonucleotide + H2O <=> Nicotinate D-ribonucleotide + Ammonia (R02322, EC 3.5.1.42). Catalysed by nicotinamide-nucleotide amidase: CJ184_000710.
- Deoxyuridine <=> dUMP. dUMP + H2O <=> Deoxyuridine + Orthophosphate (R02102, EC 3.1.3.5). Catalysed by 5'-nucleotidase: CJ184_002115.
- beta-D-Fructose 6-phosphate <=> alpha-D-Glucose 6-phosphate. alpha-D-Glucose 6-phosphate <=> beta-D-Fructose 6-phosphate (R02740, EC 5.3.1.9). Catalysed by glucose-6-phosphate isomerase: pgi.
- 2-Deoxy-D-ribose 5-phosphate <=> Deoxyribose. 2-Deoxy-D-ribose 5-phosphate + ADP <=> Deoxyribose + ATP (R02750, EC 2.7.1.15). Catalysed by ribokinase: CJ184_003450.
- UDP-N-acetylmuramoyl-L-alanine <=> UDP-N-acetylmuramoyl-L-alanyl-D-glutamate. ATP + UDP-N-acetylmuramoyl-L-alanine + D-Glutamate <=> ADP + Orthophosphate + UDP-N-acetylmuramoyl-L-alanyl-D-glutamate (R02783, EC 6.3.2.9). Catalysed by UDP-N-acetylmuramoylalanine--D-glutamate ligase: murD (CJ184_000585).
- UDP-N-acetylmuramoyl-L-alanyl-gamma-D-glutamyl-L-lysine <=> UDPMurNAc(oyl-L-Ala-D-gamma-Glu-L-Lys-D-Ala-D-Ala). ATP + UDP-N-acetylmuramoyl-L-alanyl-gamma-D-glutamyl-L-lysine + D-Alanyl-D-alanine <=> ADP + Orthophosphate + UDPMurNAc(oyl-L-Ala-D-gamma-Glu-L-Lys-D-Ala-D-Ala) (R04573, EC 6.3.2.10). Catalysed by UDP-N-acetylmuramoyl-tripeptide--D-alanyl-D-alanine ligase: murF.
- UDPMurNAc(oyl-L-Ala-D-gamma-Glu-L-Lys-D-Ala-D-Ala) <=> MurAc(oyl-L-Ala-D-gamma-Glu-L-Lys-D-Ala-D-Ala)-diphospho-undecaprenol. UDPMurNAc(oyl-L-Ala-D-gamma-Glu-L-Lys-D-Ala-D-Ala) + di-trans,poly-cis-Undecaprenyl phosphate <=> UMP + MurAc(oyl-L-Ala-D-gamma-Glu-L-Lys-D-Ala-D-Ala)-diphospho-undecaprenol (R05629, EC 2.7.8.13). Catalysed by phospho-N-acetylmuramoyl-pentapeptide-transferase: mraY.
- MurAc(oyl-L-Ala-D-gamma-Glu-L-Lys-D-Ala-D-Ala)-diphospho-undecaprenol <=> Undecaprenyl-diphospho-N-acetylmuramoyl-(N-acetylglucosamine)-L-alanyl-gamma-D-glutamyl-L-lysyl-D-alanyl-D-alanine. MurAc(oyl-L-Ala-D-gamma-Glu-L-Lys-D-Ala-D-Ala)-diphospho-undecaprenol + UDP-N-acetyl-alpha-D-glucosamine <=> Undecaprenyl-diphospho-N-acetylmuramoyl-(N-acetylglucosamine)-L-alanyl-gamma-D-glutamyl-L-lysyl-D-alanyl-D-alanine + UDP (R05662, EC 2.4.1.227). Catalysed by UDP-N-acetylglucosamine--N-acetylmuramyl-(pentapeptide) pyrophosphoryl-undecaprenol N-acetylglucosamine transferase: murG.
- XTP <=> Xanthosine 5'-phosphate. XTP + H2O <=> Xanthosine 5'-phosphate + Diphosphate (R02720, EC 3.6.1.66). Catalysed by XTP/dITP diphosphohydrolase: rdgB.
- 3-Mercaptolactate <=> Mercaptopyruvate. 3-Mercaptolactate + NAD+ <=> Mercaptopyruvate + NADH + H+ (R03104, EC 1.1.1.27). Catalysed by L-lactate dehydrogenase: CJ184_005265.
- UDP-N-acetylmuramoyl-L-alanine <=> UDP-N-acetylmuramate. ATP + UDP-N-acetylmuramate + L-Alanine <=> ADP + Orthophosphate + UDP-N-acetylmuramoyl-L-alanine (R03193, EC 6.3.2.8). Catalysed by UDP-N-acetylmuramate--alanine ligase: murC (CJ184_000570).
- Carbamate <=> Carbamoyl phosphate. ATP + Carbamate <=> ADP + Carbamoyl phosphate (R01395, EC 6.3.5.5). Catalysed by carbamoyl-phosphate synthase large subunit: carB.
- D-Allose 6-phosphate <=> D-Allulose 6-phosphate (R09030, EC 5.3.1.6). Catalysed by ribose 5-phosphate isomerase B: CJ184_001250.
- L-Selenocysteine <=> L-Alanine + Hydrogen selenide. L-Selenocysteine + Reduced acceptor <=> Hydrogen selenide + L-Alanine + Acceptor (R03599, EC 4.4.1.16). Catalysed by cysteine desulfurase / selenocysteine lyase: CJ184_007350.
- 2-Dehydro-3-deoxy-L-fuconate <=> L-Fuconate. L-Fuconate <=> 2-Dehydro-3-deoxy-L-fuconate + H2O (R03688, EC 4.2.1.68). Catalysed by L-fuconate dehydratase: CJ184_005275.
- Glutaminyl-tRNA <=> L-Glutamyl-tRNA(Gln). Glutaminyl-tRNA + L-Glutamate + Orthophosphate + ADP <=> L-Glutamyl-tRNA(Gln) + L-Glutamine + ATP + H2O (R03905, EC 6.3.5.7). Catalysed by aspartyl-tRNA(Asn)/glutamyl-tRNA(Gln) amidotransferase subunit A: gatA (CJ184_001430); aspartyl-tRNA(Asn)/glutamyl-tRNA(Gln) amidotransferase subunit B: gatB (CJ184_001425); aspartyl-tRNA(Asn)/glutamyl-tRNA(Gln) amidotransferase subunit C: gatC (CJ184_001435).
- Selenohomocysteine <=> L-Selenomethionine. Selenohomocysteine + 5-Methyltetrahydropteroyltri-L-glutamate <=> L-Selenomethionine + Tetrahydropteroyltri-L-glutamate (R09365, EC 2.1.1.14). Catalysed by 5-methyltetrahydropteroyltriglutamate--homocysteine methyltransferase: CJ184_003795, metE.
- L-Selenomethionine <=> Selenomethionyl-tRNA(Met). ATP + L-Selenomethionine + tRNA(Met) <=> AMP + Diphosphate + Selenomethionyl-tRNA(Met) (R04773, EC 6.1.1.10). Catalysed by methionyl-tRNA synthetase: metG (CJ184_004200).
- D-Urobilinogen <=> Bilirubin beta-diglucuronide. Bilirubin beta-diglucuronide + 2 H2O + 3 Reduced acceptor <=> D-Urobilinogen + 2 D-Glucuronate + 3 Acceptor (R04979, EC 3.2.1.31). Catalysed by beta-glucuronidase: uidA.
- trans-3-Chloroallyl aldehyde <=> trans-3-Chloro-2-propene-1-ol. trans-3-Chloro-2-propene-1-ol + NAD+ <=> trans-3-Chloroallyl aldehyde + NADH + H+ (R05233, EC 1.1.1.1). Catalysed by acetaldehyde dehydrogenase / alcohol dehydrogenase: adhE.
- cis-3-Chloroallyl aldehyde <=> cis-3-Chloro-2-propene-1-ol. cis-3-Chloro-2-propene-1-ol + NAD+ <=> cis-3-Chloroallyl aldehyde + NADH + H+ (R05234, EC 1.1.1.1). Catalysed by acetaldehyde dehydrogenase / alcohol dehydrogenase: adhE.
- (R)-Lipoate <=> Lipoyl-AMP. ATP + (R)-Lipoate <=> Diphosphate + Lipoyl-AMP (R07770, EC 6.3.1.20). Catalysed by lipoate---protein ligase: CJ184_004660.
- 1D-chiro-Inositol <=> 1-Keto-D-chiro-inositol. 1D-chiro-Inositol + NAD+ <=> 1-Keto-D-chiro-inositol + NADH + H+ (R09951, EC 1.1.1.369). Catalysed by myo-inositol 2-dehydrogenase / D-chiro-inositol 1-dehydrogenase: CJ184_005035.
- Linamarin <=> Acetone cyanohydrin. Linamarin + H2O <=> Acetone cyanohydrin + beta-D-Glucose (R10040, EC 3.2.1.21). Catalysed by beta-glucosidase: CJ184_000355, CJ184_002680.
- Propan-2-ol <=> Acetone. Acetone + NADPH + H+ <=> Propan-2-ol + NADP+ (R01550, EC 1.1.1.80). Catalysed by isopropanol dehydrogenase (NADP+): CJ184_005340.
- (S)-2-Aminobutanoate <=> 2-Oxobutanoate. (S)-2-Aminobutanoate + 2-Oxoglutarate <=> 2-Oxobutanoate + L-Glutamate (R10991, EC 2.6.1.42). Catalysed by branched-chain amino acid aminotransferase: CJ184_000390.
- (R)-Lipoate <=> Enzyme N6-(lipoyl)lysine. ATP + (R)-Lipoate + [Lipoyl-carrier protein]-L-lysine <=> Protein N6-(lipoyl)lysine + AMP + Diphosphate (R11143, EC 6.3.1.20). Catalysed by lipoate---protein ligase: CJ184_004660.
- (R)-Lipoate <=> Lipoylprotein. ATP + (R)-Lipoate + Glycine cleavage system H <=> Lipoylprotein + AMP + Diphosphate (R12433, EC 6.3.1.20). Catalysed by lipoate---protein ligase: CJ184_004660.
- Dihydrolipoate <=> Dihydrolipoyl-AMP. ATP + Dihydrolipoate <=> Dihydrolipoyl-AMP + Diphosphate (R12434). Catalysed by lipoate---protein ligase: CJ184_004660.
- Daidzin <=> Daidzein. Daidzin + H2O <=> Daidzein + beta-D-Glucose (R13051, EC 3.2.1.21). Catalysed by beta-glucosidase: CJ184_000355, CJ184_002680.
- beta-L-Fucopyranose <=> L-Fucono-1,5-lactone. beta-L-Fucopyranose + NADP+ <=> L-Fucono-1,5-lactone + NADPH + H+ (R13105, EC 1.1.1.435). Catalysed by L-fucose dehydrogenase: CJ184_005290.

Other genes on the map:
- atpB (CJ184_001705): F-type H+-transporting ATPase subunit a [K02108]
- atpF (CJ184_001695): F-type H+-transporting ATPase subunit b [K02109]
- atpE (CJ184_001700): F-type H+-transporting ATPase subunit c [K02110]
- atpA (CJ184_001685): F0F1 ATP synthase subunit alpha [K02111; EC 7.1.2.2, 7.2.2.1]
- atpD (CJ184_001675): F0F1 ATP synthase subunit beta [K02112; EC 7.1.2.2, 7.2.2.1]
- atpH (CJ184_001690): F-type H+-transporting ATPase subunit delta [K02113]
- CJ184_005285: RbsD/FucU domain-containing protein [K02431; EC 5.1.3.29]
- CJ184_002580: glucosamine-6-phosphate deaminase [K02564; EC 3.5.99.6]
- CJ184_000605: penicillin-binding protein 2 [K03587; EC 3.4.16.4]
- CJ184_006440: NAD(P)/FAD-dependent oxidoreductase [K03885; EC 1.6.5.9]
- CJ184_002755: penicillin-binding transpeptidase domain-containing protein [K05364]
- CJ184_001990: D-alanyl-D-alanine carboxypeptidase [K07259; EC 3.4.16.4, 3.4.21.-]

Modules complete in this genome:
- Lysine biosynthesis, DAP dehydrogenase pathway, aspartate => lysine (M00526)
- Valine/isoleucine biosynthesis, pyruvate => valine / 2-oxobutanoate => isoleucine (M00019)
- Cysteine biosynthesis, serine => cysteine (M00021)
- Tryptophan biosynthesis, chorismate => tryptophan (M00023)
- C10-C20 isoprenoid biosynthesis, bacteria (M00364)
- C10-C20 isoprenoid biosynthesis, archaea (M00365)
- beta-Oxidation, acyl-CoA synthesis (M00086)
- Glucuronate degradation, glucuronate => pyruvate + glyceraldehyde-3P (M00061)
- C1-unit interconversion, prokaryotes (M00140)
- Glycolysis, core module involving three-carbon compounds (M00002)
- PRPP biosynthesis, ribose-5P => PRPP (M00005)
- Pentose phosphate pathway, non-oxidative phase, fructose-6P => ribose-5P (M00007)
- Proline biosynthesis, glutamate => proline (M00015)
- Threonine biosynthesis, aspartate => homoserine => threonine (M00018)
- C5 isoprenoid biosynthesis, mevalonate pathway (M00095)
- Isoleucine biosynthesis, threonine => 2-oxobutanoate => isoleucine (M00570)
- F-type ATPase, prokaryotes and chloroplasts (M00157)
- Phosphate acetyltransferase-acetate kinase pathway, acetyl-CoA => acetate (M00579)
- Pyruvate oxidation, pyruvate => acetyl-CoA (M00307)
- Arginine biosynthesis, ornithine => arginine (M00844)
- dTDP-L-Rha biosynthesis, Glc-1P => dTDP-L-Rha (M00793)
- UDP-GlcNAc biosynthesis, prokaryotes, Fru-6P => UDP-GlcNAc (M00909)
- UDP-MurNAc biosynthesis, Fru-6P => UDP-MurNAc (M00995)
